Pathway: Peptidoglycan biosynthesis - Burkholderia mallei 23344
KEGG pathway bmal00550
Organism: Burkholderia mallei 23344 (Prokaryotes > Bacteria > Betaproteobacteria > Burkholderia)
Projected from a reference pathway through KEGG orthologs, so not all of it need apply to this organism.
Class: Metabolism > Glycan biosynthesis and metabolism

Peptidoglycan is a macromolecule made of long aminosugar strands cross-linked by short peptides. It forms the cell wall in bacteria surrounding the cytoplasmic membrane. The glycan strands are typically comprised of repeating N-acetylglucosamine (GlcNAc) and N-acetylmuramic acid (MurNAc) disaccharides. Each MurNAc is linked to a peptide of three to five amino acid residues. Disaccharide subunits are first assembled on the cytoplasmic side of the bacterial membrane on a polyisoprenoid anchor (lipid I and II). Polymerization of disaccharide subunits by transglycosylases and cross-linking of glycan strands by transpeptidases occur on the other side of the membrane. Bacterial cell wall biosynthesis inhibitors form a major class of antibiotics.

## Reactions
  UDP-N-acetyl-alpha-D-glucosamine => UDP-N-acetyl-3-(1-carboxyvinyl)-D-glucosamine. Phosphoenolpyruvate + UDP-N-acetyl-alpha-D-glucosamine <=> UDP-N-acetyl-3-(1-carboxyvinyl)-D-glucosamine + Orthophosphate (R00660, EC 2.5.1.7). Catalysed by UDP-N-acetylglucosamine 1-carboxyvinyltransferase: murA (DM55_1234), DM55_4279.
  UDP-N-acetyl-3-(1-carboxyvinyl)-D-glucosamine => UDP-N-acetylmuramate. UDP-N-acetylmuramate + NAD+ <=> UDP-N-acetyl-3-(1-carboxyvinyl)-D-glucosamine + NADH + H+ (R03191, EC 1.3.1.98). Catalysed by UDP-N-acetylmuramate dehydrogenase: murB (DM55_1768).
  UDP-N-acetylmuramate => UDP-N-acetylmuramoyl-L-alanine. ATP + UDP-N-acetylmuramate + L-Alanine <=> ADP + Orthophosphate + UDP-N-acetylmuramoyl-L-alanine (R03193, EC 6.3.2.8). Catalysed by UDP-N-acetylmuramate--alanine ligase: murC (DM55_743).
  UDP-N-acetylmuramoyl-L-alanine => UDP-N-acetylmuramoyl-L-alanyl-D-glutamate. ATP + UDP-N-acetylmuramoyl-L-alanine + D-Glutamate <=> ADP + Orthophosphate + UDP-N-acetylmuramoyl-L-alanyl-D-glutamate (R02783, EC 6.3.2.9). Catalysed by UDP-N-acetylmuramoylalanine--D-glutamate ligase: murD (DM55_746).
  UDP-N-acetylmuramoyl-L-alanyl-gamma-D-glutamyl-L-lysine + D-Alanyl-D-alanine => UDPMurNAc(oyl-L-Ala-D-gamma-Glu-L-Lys-D-Ala-D-Ala). ATP + UDP-N-acetylmuramoyl-L-alanyl-gamma-D-glutamyl-L-lysine + D-Alanyl-D-alanine <=> ADP + Orthophosphate + UDPMurNAc(oyl-L-Ala-D-gamma-Glu-L-Lys-D-Ala-D-Ala) (R04573, EC 6.3.2.10). Catalysed by UDP-N-acetylmuramoyl-tripeptide--D-alanyl-D-alanine ligase: murF (DM55_748).
  UDPMurNAc(oyl-L-Ala-D-gamma-Glu-L-Lys-D-Ala-D-Ala) + di-trans,poly-cis-Undecaprenyl phosphate => MurAc(oyl-L-Ala-D-gamma-Glu-L-Lys-D-Ala-D-Ala)-diphospho-undecaprenol. UDPMurNAc(oyl-L-Ala-D-gamma-Glu-L-Lys-D-Ala-D-Ala) + di-trans,poly-cis-Undecaprenyl phosphate <=> UMP + MurAc(oyl-L-Ala-D-gamma-Glu-L-Lys-D-Ala-D-Ala)-diphospho-undecaprenol (R05629, EC 2.7.8.13). Catalysed by phospho-N-acetylmuramoyl-pentapeptide-transferase: mraY (DM55_747).
  MurAc(oyl-L-Ala-D-gamma-Glu-L-Lys-D-Ala-D-Ala)-diphospho-undecaprenol => Undecaprenyl-diphospho-N-acetylmuramoyl-(N-acetylglucosamine)-L-alanyl-gamma-D-glutamyl-L-lysyl-D-alanyl-D-alanine. MurAc(oyl-L-Ala-D-gamma-Glu-L-Lys-D-Ala-D-Ala)-diphospho-undecaprenol + UDP-N-acetyl-alpha-D-glucosamine <=> Undecaprenyl-diphospho-N-acetylmuramoyl-(N-acetylglucosamine)-L-alanyl-gamma-D-glutamyl-L-lysyl-D-alanyl-D-alanine + UDP (R05662, EC 2.4.1.227). Catalysed by UDP-N-acetylglucosamine--N-acetylmuramyl-(pentapeptide) pyrophosphoryl-undecaprenol N-acetylglucosamine transferase: murG (DM55_744).
  UDP-N-acetylmuramoyl-L-alanyl-D-glutamate => UDP-N-acetylmuramoyl-L-alanyl-gamma-D-glutamyl-meso-2,6-diaminopimelate. ATP + UDP-N-acetylmuramoyl-L-alanyl-D-glutamate + meso-2,6-Diaminoheptanedioate <=> ADP + Orthophosphate + UDP-N-acetylmuramoyl-L-alanyl-gamma-D-glutamyl-meso-2,6-diaminopimelate (R02788, EC 6.3.2.13). Catalysed by UDP-N-acetylmuramoyl-L-alanyl-D-glutamate--2,6-diaminopimelate ligase: murE (DM55_749).
  UDP-N-acetylmuramoyl-L-alanyl-gamma-D-glutamyl-meso-2,6-diaminopimelate + D-Alanyl-D-alanine => UDP-N-acetylmuramoyl-L-alanyl-D-glutamyl-6-carboxy-L-lysyl-D-alanyl-D-alanine. ATP + UDP-N-acetylmuramoyl-L-alanyl-gamma-D-glutamyl-meso-2,6-diaminopimelate + D-Alanyl-D-alanine <=> ADP + Orthophosphate + UDP-N-acetylmuramoyl-L-alanyl-D-glutamyl-6-carboxy-L-lysyl-D-alanyl-D-alanine (R04617, EC 6.3.2.10). Catalysed by UDP-N-acetylmuramoyl-tripeptide--D-alanyl-D-alanine ligase: murF.
  UDP-N-acetylmuramoyl-L-alanyl-D-glutamyl-6-carboxy-L-lysyl-D-alanyl-D-alanine + di-trans,poly-cis-Undecaprenyl phosphate => Undecaprenyl-diphospho-N-acetylmuramoyl-L-alanyl-D-glutamyl-meso-2,6-diaminopimeloyl-D-alanyl-D-alanine. UDP-N-acetylmuramoyl-L-alanyl-D-glutamyl-6-carboxy-L-lysyl-D-alanyl-D-alanine + di-trans,poly-cis-Undecaprenyl phosphate <=> UMP + Undecaprenyl-diphospho-N-acetylmuramoyl-L-alanyl-D-glutamyl-meso-2,6-diaminopimeloyl-D-alanyl-D-alanine (R05630, EC 2.7.8.13). Catalysed by phospho-N-acetylmuramoyl-pentapeptide-transferase: mraY.
  Undecaprenyl-diphospho-N-acetylmuramoyl-L-alanyl-D-glutamyl-meso-2,6-diaminopimeloyl-D-alanyl-D-alanine => Undecaprenyl-diphospho-N-acetylmuramoyl-(N-acetylglucosamine)-L-alanyl-D-glutamyl-meso-2,6-diaminopimeloyl-D-alanyl-D-alanine. Undecaprenyl-diphospho-N-acetylmuramoyl-L-alanyl-D-glutamyl-meso-2,6-diaminopimeloyl-D-alanyl-D-alanine + UDP-N-acetyl-alpha-D-glucosamine <=> Undecaprenyl-diphospho-N-acetylmuramoyl-(N-acetylglucosamine)-L-alanyl-D-glutamyl-meso-2,6-diaminopimeloyl-D-alanyl-D-alanine + UDP (R05032, EC 2.4.1.227). Catalysed by UDP-N-acetylglucosamine--N-acetylmuramyl-(pentapeptide) pyrophosphoryl-undecaprenol N-acetylglucosamine transferase: murG.
  UDP-N-acetyl-3-(1-carboxyvinyl)-D-glucosamine => UDP-N-acetylmuramate. UDP-N-acetylmuramate + NADP+ <=> UDP-N-acetyl-3-(1-carboxyvinyl)-D-glucosamine + NADPH + H+ (R03192, EC 1.3.1.98). Catalysed by UDP-N-acetylmuramate dehydrogenase: murB.
  D-Alanine <=> D-Alanyl-D-alanine. ATP + 2 D-Alanine <=> ADP + Orthophosphate + D-Alanyl-D-alanine (R01150, EC 6.3.2.4). Catalysed by D-alanine-D-alanine ligase: DM55_742.
  trans,trans-Farnesyl diphosphate => di-trans,poly-cis-Undecaprenyl diphosphate. trans,trans-Farnesyl diphosphate + 8 Isopentenyl diphosphate <=> di-trans,poly-cis-Undecaprenyl diphosphate + 8 Diphosphate (R06447, EC 2.5.1.31). Catalysed by undecaprenyl diphosphate synthase: uppS (DM55_201).
  di-trans,poly-cis-Undecaprenyl diphosphate => di-trans,poly-cis-Undecaprenyl phosphate. di-trans,poly-cis-Undecaprenyl diphosphate + H2O <=> di-trans,poly-cis-Undecaprenyl phosphate + Orthophosphate (R05627, EC 3.6.1.27). Catalysed by undecaprenyl-diphosphatase: uppP (DM55_2296); undecaprenyl-diphosphatase: DM55_3680.

## Other genes on the map
  mtgA (DM55_685): monofunctional biosynthetic peptidoglycan transglycosylase [K03814; EC 2.4.99.28]
  DM55_1267: penicillin-binding , 1A family protein [K05366; EC 2.4.99.28, 3.4.16.4]
  DM55_149: penicillin-binding , 1A family protein [K05366; EC 2.4.99.28, 3.4.16.4]
  DM55_3753: penicillin binding transpeptidase domain protein [K05366; EC 2.4.99.28, 3.4.16.4]
  DM55_3950: penicillin-binding , 1A family protein [K05366; EC 2.4.99.28, 3.4.16.4]
  pbpC (DM55_4757): penicillin-binding protein 1C [K05367; EC 2.4.99.28]
  ftsW (DM55_745): cell division protein FtsW [K03588; EC 2.4.99.28]
  mrdB (DM55_1562): rod shape-determining protein RodA [K05837; EC 2.4.99.28]
  mrdA (DM55_1563): penicillin-binding protein 2 [K05515; EC 3.4.16.4]
  DM55_4580: penicillin binding transpeptidase domain protein [K03587; EC 3.4.16.4]
  DM55_4602: penicillin binding transpeptidase domain protein [K03587; EC 3.4.16.4]
  DM55_750: penicillin binding transpeptidase domain protein [K03587; EC 3.4.16.4]
  DM55_4581: D-alanyl-D-alanine carboxypeptidase family protein [K07258; EC 3.4.16.4]
  DM55_781: D-alanyl-D-alanine carboxypeptidase family protein [K07258; EC 3.4.16.4]
  dacB (DM55_1700): D-alanyl-D-alanine carboxypeptidase/D-alanyl-D-alanine-endopeptidase [K07259; EC 3.4.16.4, 3.4.21.-]
